corn_fba (LucianaMartins26/DielModels): Reactions with no subsystem (part 6 of 24)
Organism: Zea mays
2791 reactions and 3047 genes.

489. EC 2.7.7.30 (2.7.7.30-RXN-CPD-488/GTP/PROTON//CPD-13118/PPI.34.) (_2_7_7_30_RXN_CPD_488_GTP_PROTON__CPD_13118_PPI_34__Night)
   GTP Night + beta-L-fucose 1-phosphate (CPD-488) Night + H+ (PROTON) Night ⇌ GDP-beta-L-fucose (CPD-13118) Night + diphosphate (PPI) Night  (cytoplasm Night)

490. EC 2.7.7.2 (FADSYN-RXN) (FADSYN_RXN_Night)
   FMN Night + H+ (PROTON) Night + ATP Night ⇌ FAD Night + diphosphate (PPI) Night  (cytoplasm Night)

491. EC 3.6.1.18 (FAD-PYROPHOSPHATASE-RXN) (FAD_PYROPHOSPHATASE_RXN_Night)
   H2O (WATER) Night + FAD Night ⇌ FMN Night + AMP Night + 2 H+ (PROTON) Night  (cytoplasm Night)

492. EC 2.7.1.26 (RIBOFLAVINKIN-RXN) (RIBOFLAVINKIN_RXN_Night)
   RIBOFLAVIN Night + ATP Night ⇌ FMN Night + H+ (PROTON) Night + ADP Night  (cytoplasm Night)

493. EC 2.7.1.158 (RXN-7163) (RXN_7163_Night)
   D-myo-inositol (1,3,4,5,6)-pentakisphosphate (CPD-1107) Night + ATP Night ⇌ 1D-myo-inositol 1,2,3,4,5,6-hexakisphosphate (MI-HEXAKISPHOSPHATE) Night + ADP Night + H+ (PROTON) Night  (cytoplasm Night)

494. EC 2.7.4.21 (2.7.1.152-RXN) (EC_2_7_4_21_Night)
   1D-myo-inositol 1,2,3,4,5,6-hexakisphosphate (MI-HEXAKISPHOSPHATE) Night + ATP Night + H+ (PROTON) Night ⇌ 5-diphospho-1D-myo-inositol (1,2,3,4,6)pentakisphosphate (5-DIPHOSPHO-1D-MYO-INOSITOL-12346P) Night + ADP Night  (cytoplasm Night)

495. EC 2.7.4.24 (2.7.4.24-RXN) (EC_2_7_4_24_Night)
   5-diphospho-1D-myo-inositol (1,2,3,4,6)pentakisphosphate (5-DIPHOSPHO-1D-MYO-INOSITOL-12346P) Night + ATP Night ⇌ 1,5-bisdiphosphoinositol-1D-myo-inositol (2,3,4,6)tetrakisphosphate (CPD-11938) Night + ADP Night  (cytoplasm Night)

496. EC 2.7.4.24 (RXN-10974) (RXN_10974_Night)
   1-diphospho-1D-myo-inositol (2,3,4,5,6)pentakisphosphate (CPD-11700) Night + ATP Night ⇌ 1,5-bisdiphosphoinositol-1D-myo-inositol (2,3,4,6)tetrakisphosphate (CPD-11938) Night + ADP Night  (cytoplasm Night)

497. EC 2.7.4.24 (RXN-10979) (RXN_10979_Night)
   5-diphospho-1D-myo-inositol (1,2,3,4,6)pentakisphosphate (5-DIPHOSPHO-1D-MYO-INOSITOL-12346P) Night + ATP Night ⇌ 3,5-bisdiphosphoinositol-1D-myo-inositol (2,3,4,6)tetrakisphosphate (CPD-11939) Night + ADP Night  (cytoplasm Night)

498. EC 2.7.4.24 (RXN-10973) (RXN_10973_Night)
   3-diphospho-1D-myo-inositol (1,2,4,5,6)pentakisphosphate (CPD-11937) Night + ATP Night ⇌ 3,5-bisdiphosphoinositol-1D-myo-inositol (2,3,4,6)tetrakisphosphate (CPD-11939) Night + ADP Night  (cytoplasm Night)

499. EC 2.7.1.140 (RXN-7186) (RXN_7186_Night)
   1D-myo-inositol (1,2,3,4,6)-pentakisphosphate (CPD-6661) Night + ATP Night ⇌ 1D-myo-inositol 1,2,3,4,5,6-hexakisphosphate (MI-HEXAKISPHOSPHATE) Night + H+ (PROTON) Night + ADP Night  (cytoplasm Night)

500. EC 3.1.3.62 (RXN-10942) (RXN_10942_Night)
   H2O (WATER) Night + 1D-myo-inositol 1,2,3,4,5,6-hexakisphosphate (MI-HEXAKISPHOSPHATE) Night ⇌ D-myo-inositol (1,2,3,5,6) pentakisphosphate (CPD-6741) Night + phosphate (|Pi|) Night  (cytoplasm Night)

501. RXN-7247 (RXN_7247_Night)
   H2O (WATER) Night + D-myo-inositol (1,2,3,5,6) pentakisphosphate (CPD-6741) Night ⇌ D-myo-inositol (1,2,3,6) tetrakisphosphate (CPD-6743) Night + phosphate (|Pi|) Night  (cytoplasm Night)

502. RXN-7248 (RXN_7248_Night)
   D-myo-inositol (1,2,3,6) tetrakisphosphate (CPD-6743) Night + H2O (WATER) Night ⇌ phosphate (|Pi|) Night + D-myo-inositol (1,2,3) trisphosphate (CPD-6745) Night  (cytoplasm Night)

503. RXN-7302 (RXN_7302_Night)
   H2O (WATER) Night + D-myo-inositol (1,2,3,4) tetrakisphosphate (CPD-6781) Night ⇌ D-myo-inositol (1,2,3) trisphosphate (CPD-6745) Night + phosphate (|Pi|) Night  (cytoplasm Night)

504. RXN-7250 (RXN_7250_Night)
   H2O (WATER) Night + D-myo-inositol (1,2,3) trisphosphate (CPD-6745) Night ⇌ phosphate (|Pi|) Night + D-myo-inositol (1,2) bisphosphate (CPD-6747) Night  (cytoplasm Night)

505. RXN-7251 (RXN_7251_Night)
   D-myo-inositol (1,2) bisphosphate (CPD-6747) Night + H2O (WATER) Night ⇌ 1D-myo-inositol (1)-monophosphate (D-MYO-INOSITOL-1-MONOPHOSPHATE) Night + phosphate (|Pi|) Night  (cytoplasm Night)

506. EC 3.1.3.25 (RXN0-5408) (RXN0_5408_Night)
   H2O (WATER) Night + 1D-myo-inositol (1)-monophosphate (D-MYO-INOSITOL-1-MONOPHOSPHATE) Night ⇌ MYO-INOSITOL Night + phosphate (|Pi|) Night  (cytoplasm Night)

507. EC 1.13.99.1 (MYO-INOSITOL-OXYGENASE-RXN) (MYO_INOSITOL_OXYGENASE_RXN_Night)
   MYO-INOSITOL Night + oxygen (OXYGEN-MOLECULE) Night ⇌ GLUCURONATE Night + H2O (WATER) Night + H+ (PROTON) Night  (cytoplasm Night)

508. EC 2.7.1.43 (GLUCURONOKINASE-RXN) (GLUCURONOKINASE_RXN_Night)
   GLUCURONATE Night + ATP Night ⇌ alpha-D-glucuronate 1-phosphate (CPD-510) Night + H+ (PROTON) Night + ADP Night  (cytoplasm Night)

509. EC 2.7.7.44 (2.7.7.44-RXN) (EC_2_7_7_44_Night)
   UTP Night + H+ (PROTON) Night + alpha-D-glucuronate 1-phosphate (CPD-510) Night ⇌ UDP-D-glucuronate (UDP-GLUCURONATE) Night + diphosphate (PPI) Night  (cytoplasm Night)

510. EC 2.7.7.4 (SULFATE-ADENYLYLTRANS-RXN) (SULFATE_ADENYLYLTRANS_RXN_Night)
   SULFATE Night + H+ (PROTON) Night + ATP Night ⇌ adenosine 5'-phosphosulfate (APS) Night + diphosphate (PPI) Night  (cytoplasm Night)

511. EC 3.6.2.1 (ADENYLYLSULFATASE-RXN) (ADENYLYLSULFATASE_RXN_Night)
   H2O (WATER) Night + adenosine 5'-phosphosulfate (APS) Night ⇌ AMP Night + SULFATE Night + 2 H+ (PROTON) Night  (cytoplasm Night)

512. EC 4.1.3.38 (ADCLY-RXN) (ADCLY_RXN_Night)
   4-AMINO-4-DEOXYCHORISMATE Night ⇌ 4-aminobenzoate (P-AMINO-BENZOATE) Night + PYRUVATE Night + H+ (PROTON) Night  (cytoplasm Night)

513. EC 3.6.1.53 (RXN-9925) (RXN_9925_Night)
   ADP-ribose (ADENOSINE_DIPHOSPHATE_RIBOSE) Night + H2O (WATER) Night ⇌ AMP Night + D-ribose 5-phosphate (RIBOSE-5P) Night + 2 H+ (PROTON) Night  (cytoplasm Night)

514. EC 2.7.1.82 (ETHANOLAMINE-KINASE-RXN) (ETHANOLAMINE_KINASE_RXN_Night)
   ethanolamine (ETHANOL-AMINE) Night + ATP Night ⇌ PHOSPHORYL-ETHANOLAMINE Night + H+ (PROTON) Night + ADP Night  (cytoplasm Night)

515. EC 2.1.1.103 (2.1.1.103-RXN) (EC_2_1_1_103_Night)
   PHOSPHORYL-ETHANOLAMINE Night + S-adenosyl-L-methionine (S-ADENOSYLMETHIONINE) Night ⇌ S-adenosyl-L-homocysteine (ADENOSYL-HOMO-CYS) Night + N-methylethanolamine phosphate (CPD-406) Night + H+ (PROTON) Night  (cytoplasm Night)

516. EC 2.1.1.103 (RXN-5642) (RXN_5642_Night)
   N-methylethanolamine phosphate (CPD-406) Night + S-adenosyl-L-methionine (S-ADENOSYLMETHIONINE) Night ⇌ N-dimethylethanolamine phosphate (CPD-5441) Night + S-adenosyl-L-homocysteine (ADENOSYL-HOMO-CYS) Night + H+ (PROTON) Night  (cytoplasm Night)

517. EC 2.1.1.103 (RXN-5643) (RXN_5643_Night)
   N-dimethylethanolamine phosphate (CPD-5441) Night + S-adenosyl-L-methionine (S-ADENOSYLMETHIONINE) Night ⇌ S-adenosyl-L-homocysteine (ADENOSYL-HOMO-CYS) Night + H+ (PROTON) Night + phosphocholine (PHOSPHORYL-CHOLINE) Night  (cytoplasm Night)

518. EC 2.1.1.71 (RXN4FS-2) (RXN4FS_2_Night)
   CPD-160 Night + S-adenosyl-L-methionine (S-ADENOSYLMETHIONINE) Night ⇌ PHOSPHATIDYLCHOLINE Night + S-adenosyl-L-homocysteine (ADENOSYL-HOMO-CYS) Night + H+ (PROTON) Night  (cytoplasm Night)

519. EC 2.1.1.12 (METHIONINE-S-METHYLTRANSFERASE-RXN) (METHIONINE_S_METHYLTRANSFERASE_RXN_Night)
   L-methionine (MET) Night + S-adenosyl-L-methionine (S-ADENOSYLMETHIONINE) Night ⇌ S-methyl-L-methionine (CPD-397) Night + S-adenosyl-L-homocysteine (ADENOSYL-HOMO-CYS) Night  (cytoplasm Night)

520. EC 2.1.1.- (RXN-11261) (RXN_11261_Night)
   tricaffeoyl spermidine (CPD-12213) Night + 3 S-adenosyl-L-methionine (S-ADENOSYLMETHIONINE) Night ⇌ triferuloyl spermidine (CPD-12214) Night + 3 S-adenosyl-L-homocysteine (ADENOSYL-HOMO-CYS) Night + 3 H+ (PROTON) Night  (cytoplasm Night)

521. EC 2.1.1.- (RXN-9825) (RXN_9825_Night)
   indole-3-acetate (INDOLE_ACETATE_AUXIN) Night + S-adenosyl-L-methionine (S-ADENOSYLMETHIONINE) Night ⇌ methyl indole-3-acetate (CPD-10546) Night + S-adenosyl-L-homocysteine (ADENOSYL-HOMO-CYS) Night  (cytoplasm Night)

522. RXN-6723 (RXN_6723_Night)
   salicylate (CPD-110) Night + S-adenosyl-L-methionine (S-ADENOSYLMETHIONINE) Night ⇌ methylsalicylate (CPD-6442) Night + S-adenosyl-L-homocysteine (ADENOSYL-HOMO-CYS) Night  (cytoplasm Night)

523. EC 2.1.1.68 (RXN-3422) (RXN_3422_Night)
   5-hydroxyferulate (5-HYDROXY-FERULIC-ACID) Night + S-adenosyl-L-methionine (S-ADENOSYLMETHIONINE) Night ⇌ SINAPATE Night + S-adenosyl-L-homocysteine (ADENOSYL-HOMO-CYS) Night + H+ (PROTON) Night  (cytoplasm Night)

524. EC 2.1.1.68 (RXN-1143) (RXN_1143_Night)
   5-HYDROXY-CONIFERALDEHYDE Night + S-adenosyl-L-methionine (S-ADENOSYLMETHIONINE) Night ⇌ S-adenosyl-L-homocysteine (ADENOSYL-HOMO-CYS) Night + H+ (PROTON) Night + SINAPALDEHYDE Night  (cytoplasm Night)

525. EC 2.1.1.100 (2.1.1.100-RXN) (EC_2_1_1_100_Night)
   PROTEIN-C-TERMINAL-S-ETC-CYSTEINE Night + S-adenosyl-L-methionine (S-ADENOSYLMETHIONINE) Night ⇌ PROTEIN-C-TERMINAL-S-FARNESYL-L-CYSTEINE Night + S-adenosyl-L-homocysteine (ADENOSYL-HOMO-CYS) Night  (cytoplasm Night)

526. EC 2.1.1.- (RXN-2081) (RXN_2081_Night)
   |1-4-alpha-D-galacturonosyl| Night + S-adenosyl-L-methionine (S-ADENOSYLMETHIONINE) Night ⇌ S-adenosyl-L-homocysteine (ADENOSYL-HOMO-CYS) Night + |Methylesterified-homogalacturonan| Night + H+ (PROTON) Night  (cytoplasm Night)

527. EC 2.1.1.163 (RXN-9191) (RXN_9191_Night)
   demethylmenaquinone-7 (CPD-9731) Night + S-adenosyl-L-methionine (S-ADENOSYLMETHIONINE) Night ⇌ S-adenosyl-L-homocysteine (ADENOSYL-HOMO-CYS) Night + menaquinone-7 (CPD-9718) Night + H+ (PROTON) Night  (cytoplasm Night)

528. EC 2.1.1.241 (RXN-6687) (RXN_6687_Night)
   TRIBOA-beta-D-glucoside (CPD-13812) Night + S-adenosyl-L-methionine (S-ADENOSYLMETHIONINE) Night ⇌ DIMBOA-beta-D-glucoside (CPD-6562) Night + S-adenosyl-L-homocysteine (ADENOSYL-HOMO-CYS) Night + H+ (PROTON) Night  (cytoplasm Night)

529. EC 2.1.1.- (RXN-5761) (RXN_5761_Night)
   ethanolamine (ETHANOL-AMINE) Night + S-adenosyl-L-methionine (S-ADENOSYLMETHIONINE) Night ⇌ N-monomethylethanolamine (CPD-5601) Night + S-adenosyl-L-homocysteine (ADENOSYL-HOMO-CYS) Night + H+ (PROTON) Night  (cytoplasm Night)

530. EC 2.1.1.- (RXN-5762) (RXN_5762_Night)
   N-monomethylethanolamine (CPD-5601) Night + S-adenosyl-L-methionine (S-ADENOSYLMETHIONINE) Night ⇌ S-adenosyl-L-homocysteine (ADENOSYL-HOMO-CYS) Night + N-dimethylethanolamine (CPD-5602) Night + H+ (PROTON) Night  (cytoplasm Night)

531. EC 2.1.1.71 (2.1.1.71-RXN) (EC_2_1_1_71_Night)
   CPD-405 Night + S-adenosyl-L-methionine (S-ADENOSYLMETHIONINE) Night ⇌ S-adenosyl-L-homocysteine (ADENOSYL-HOMO-CYS) Night + H+ (PROTON) Night + CPD-160 Night  (cytoplasm Night)

532. EC 2.1.1.11 (RXN-MG-PROTOPORPHYRIN-METHYLESTER-SYN) (RXN_MG_PROTOPORPHYRIN_METHYLESTER_SYN_Night)
   S-adenosyl-L-methionine (S-ADENOSYLMETHIONINE) Night + MG-PROTOPORPHYRIN Night ⇌ S-adenosyl-L-homocysteine (ADENOSYL-HOMO-CYS) Night + magnesium-protoporphyrin IX 13-monomethyl ester (MG-PROTOPORPHYRIN-MONOMETHYL-ESTER) Night  (cytoplasm Night)

533. EC 1.14.13.81 (RXN-13191) (RXN_13191_Night)
   magnesium-protoporphyrin IX 13-monomethyl ester (MG-PROTOPORPHYRIN-MONOMETHYL-ESTER) Night + 3 NADPH Night + 3 oxygen (OXYGEN-MOLECULE) Night + 3 H+ (PROTON) Night ⇌ divinyl protochlorophyllide a (DIVINYL-PROTOCHLOROPHYLLIDE-A) Night + 5 H2O (WATER) Night + 3 NADP+ (NADP) Night  (cytoplasm Night)

534. EC 1.3.1.75 (RXN1F-72) (RXN1F_72_Night)
   NADPH Night + divinyl protochlorophyllide a (DIVINYL-PROTOCHLOROPHYLLIDE-A) Night + H+ (PROTON) Night ⇌ monovinyl protochlorophyllide a (MONO-VINYL-PROTOCHLOROPHYLLIDE-A) Night + NADP+ (NADP) Night  (cytoplasm Night)

535. EC 1.14.13.41 (RXN-13187) (RXN_13187_Night)
   L-tyrosine (TYR) Night + 2 NADPH Night + 2 oxygen (OXYGEN-MOLECULE) Night + 2 H+ (PROTON) Night ⇌ (Z)-[(4-hydroxyphenyl)acetaldehyde oxime] (CPD-1041) Night + 3 H2O (WATER) Night + CO2 (CARBON-DIOXIDE) Night + 2 NADP+ (NADP) Night  (cytoplasm Night)

536. EC 1.14.13.68 (1.14.13.68-RXN) (EC_1_14_13_68_Night)
   (Z)-[(4-hydroxyphenyl)acetaldehyde oxime] (CPD-1041) Night + NADPH Night + oxygen (OXYGEN-MOLECULE) Night + H+ (PROTON) Night ⇌ 2 H2O (WATER) Night + (S)-4-hydroxymandelonitrile (CPD-648) Night + NADP+ (NADP) Night  (cytoplasm Night)

537. EC 3.2.1.- (RXN-9588) (RXN_9588_Night)
   dhurrin (CPD-1042) Night + H2O (WATER) Night ⇌ (S)-4-hydroxymandelonitrile (CPD-648) Night + beta-D-glucose (GLC) Night  (cytoplasm Night)

538. EC 2.4.1.85 (RXN-743) (RXN_743_Night)
   (S)-4-hydroxymandelonitrile (CPD-648) Night + UDP-GLUCOSE Night ⇌ UDP Night + H+ (PROTON) Night + dhurrin (CPD-1042) Night  (cytoplasm Night)

539. EC 2.7.1.1 (RXN-1685) (RXN_1685_Night)
   alpha-D-glucose (ALPHA-GLUCOSE) Night + ATP Night ⇌ alpha-D-glucose 6-phosphate (ALPHA-GLC-6-P) Night + H+ (PROTON) Night + ADP Night  (cytoplasm Night)

540. EC 2.4.1.15 (TREHALOSE6PSYN-RXN) (TREHALOSE6PSYN_RXN_Night)
   alpha-D-glucose 6-phosphate (ALPHA-GLC-6-P) Night + UDP-GLUCOSE Night ⇌ trehalose 6-phosphate (TREHALOSE-6P) Night + UDP Night + H+ (PROTON) Night  (cytoplasm Night)

541. EC 3.1.4.3 (PHOSPHOLIPASE-C-RXN) (PHOSPHOLIPASE_C_RXN_Night)
   PHOSPHATIDYLCHOLINE Night + H2O (WATER) Night ⇌ DIACYLGLYCEROL Night + phosphocholine (PHOSPHORYL-CHOLINE) Night + H+ (PROTON) Night  (cytoplasm Night)

542. EC 2.7.1.107 (DIACYLGLYKIN-RXN) (DIACYLGLYKIN_RXN_Night)
   DIACYLGLYCEROL Night + ATP Night ⇌ L-PHOSPHATIDATE Night + ADP Night + H+ (PROTON) Night  (cytoplasm Night)

543. EC 3.1.3.81 (RXN-11277) (RXN_11277_Night)
   DIACYLGLYCEROL-PYROPHOSPHATE Night + H2O (WATER) Night ⇌ phosphate (|Pi|) Night + L-PHOSPHATIDATE Night + H+ (PROTON) Night  (cytoplasm Night)

544. EC 2.7.4.- (RXN-13336) (RXN_13336_Night)
   L-PHOSPHATIDATE Night + ATP Night ⇌ DIACYLGLYCEROL-PYROPHOSPHATE Night + ADP Night  (cytoplasm Night)

545. EC 2.3.1.51 (RXN-1623) (RXN_1623_Night)
   |Fatty-Acyl-CoA| Night + ACYL-SN-GLYCEROL-3P Night ⇌ coenzyme A (CO-A) Night + L-PHOSPHATIDATE Night  (cytoplasm Night)

546. EC 1.2.1.44 (RXN-1106) (RXN_1106_Night)
   NADPH Night + H+ (PROTON) Night + FERULOYL-COA Night ⇌ coniferaldehyde (CONIFERYL-ALDEHYDE) Night + coenzyme A (CO-A) Night + NADP+ (NADP) Night  (cytoplasm Night)

547. EC .1.- (RXN-11259) (RXN_11259_Night)
   SPERMIDINE Night + 3 FERULOYL-COA Night ⇌ triferuloyl spermidine (CPD-12214) Night + 3 coenzyme A (CO-A) Night + 3 H+ (PROTON) Night  (cytoplasm Night)

548. EC 2.3.1.- (RXN-8170) (RXN_8170_Night)
   4-coumaroyl-CoA (P-COUMAROYL-COA) Night + H+ (PROTON) Night + cyanidin-3,5-diglucoside (CPD-7138) Night ⇌ shisonin (CPD-7714) Night + coenzyme A (CO-A) Night  (cytoplasm Night)

549. EC 3.1.2.2 (RXN-9628) (RXN_9628_Night)
   H2O (WATER) Night + decanoyl-CoA (CPD-10267) Night ⇌ decanoate (CPD-3617) Night + coenzyme A (CO-A) Night + H+ (PROTON) Night  (cytoplasm Night)

550. EC 6.2.1.3 (RXN-9623) (RXN_9623_Night)
   PALMITATE Night + coenzyme A (CO-A) Night + ATP Night ⇌ palmitoyl-CoA (PALMITYL-COA) Night + AMP Night + diphosphate (PPI) Night  (cytoplasm Night)

551. EC 3.1.2.2 (PALMITOYL-COA-HYDROLASE-RXN) (PALMITOYL_COA_HYDROLASE_RXN_Night)
   H2O (WATER) Night + palmitoyl-CoA (PALMITYL-COA) Night ⇌ coenzyme A (CO-A) Night + PALMITATE Night + H+ (PROTON) Night  (cytoplasm Night)

552. EC 3.1.2.2 (RXN-9624) (RXN_9624_Night)
   H2O (WATER) Night + STEAROYL-COA Night ⇌ stearate (STEARIC_ACID) Night + coenzyme A (CO-A) Night + H+ (PROTON) Night  (cytoplasm Night)

553. EC 3.1.2.2 (RXN-9626) (RXN_9626_Night)
   H2O (WATER) Night + myristoyl-CoA (TETRADECANOYL-COA) Night ⇌ coenzyme A (CO-A) Night + myristate (CPD-7836) Night + H+ (PROTON) Night  (cytoplasm Night)

554. RXN-11473 (RXN_11473_Night)
   p-dihydrocoumaroyl-CoA (CPD-12449) Night + 3 MALONYL-COA Night ⇌ (S)-naringenin (NARINGENIN-CMPD) Night + 4 coenzyme A (CO-A) Night + 3 CO2 (CARBON-DIOXIDE) Night  (cytoplasm Night)

555. EC 2.3.1.12 (RXN0-1133) (RXN0_1133_Night)
   |Pyruvate-dehydrogenase-acetylDHlipoyl| Night + coenzyme A (CO-A) Night ⇌ |Pyruvate-dehydrogenase-dihydrolipoate| Night + ACETYL-COA Night  (cytoplasm Night)

556. RXN3O-1120 (RXN3O_1120_Night)
   H2O (WATER) Night + coenzyme A (CO-A) Night + 4-coumaroyl-CoA (P-COUMAROYL-COA) Night + NAD+ (NAD) Night ⇌ 4-hydroxybenzoyl-CoA (CPD-201) Night + ACETYL-COA Night + NADH Night + H+ (PROTON) Night  (cytoplasm Night)

557. EC 2.3.1.16 (RXN-11246) (RXN_11246_Night)
   coenzyme A (CO-A) Night + 3-(4-hydroxyphenyl)-3-oxo-propionyl-CoA (CPD-12200) Night ⇌ ACETYL-COA Night + 4-hydroxybenzoyl-CoA (CPD-201) Night  (cytoplasm Night)

558. EC 6.4.1.2 (RXN0-5055) (RXN0_5055_Night)
   |Carboxybiotin-BCCP| Night + ACETYL-COA Night ⇌ |BCCP-dimers| Night + MALONYL-COA Night  (cytoplasm Night)

559. EC 6.3.4.14 (BIOTIN-CARBOXYL-RXN) (BIOTIN_CARBOXYL_RXN_Night)
   bicarbonate (HCO3) Night + ATP Night + |BCCP-dimers| Night ⇌ |Carboxybiotin-BCCP| Night + phosphate (|Pi|) Night + ADP Night + H+ (PROTON) Night  (cytoplasm Night)

560. EC 4.1.1.65 (PHOSPHASERDECARB-RXN) (PHOSPHASERDECARB_RXN_Night)
   L-1-PHOSPHATIDYL-SERINE Night + H+ (PROTON) Night ⇌ L-1-PHOSPHATIDYL-ETHANOLAMINE Night + CO2 (CARBON-DIOXIDE) Night  (cytoplasm Night)

561. EC 2.7.8.29 (RXN-1382) (RXN_1382_Night)
   L-serine (SER) Night + L-1-PHOSPHATIDYL-ETHANOLAMINE Night ⇌ L-1-PHOSPHATIDYL-SERINE Night + ethanolamine (ETHANOL-AMINE) Night  (cytoplasm Night)

562. EC 2.7.8.8 (PHOSPHASERSYN-RXN) (PHOSPHASERSYN_RXN_Night)
   CDPDIACYLGLYCEROL Night + L-serine (SER) Night ⇌ L-1-PHOSPHATIDYL-SERINE Night + H+ (PROTON) Night + CMP Night  (cytoplasm Night)

563. EC 3.6.1.19 (3.6.1.19-RXN-CTP/WATER//CMP/PPI/PROTON.26.) (_3_6_1_19_RXN_CTP_WATER__CMP_PPI_PROTON_26__Night)
   H2O (WATER) Night + CTP Night ⇌ diphosphate (PPI) Night + H+ (PROTON) Night + CMP Night  (cytoplasm Night)

564. EC 2.7.8.- (RXN4FS-4) (RXN4FS_4_Night)
   CDP-N-dimethylethanolamine (CPD4FS-1) Night + DIACYLGLYCEROL Night ⇌ CPD-160 Night + H+ (PROTON) Night + CMP Night  (cytoplasm Night)

565. EC 2.7.8.- (RXN4FS-1) (RXN4FS_1_Night)
   CDP-N-methylethanolamine (CDP-N-METHYLETHANOLAMIN) Night + DIACYLGLYCEROL Night ⇌ CPD-405 Night + H+ (PROTON) Night + CMP Night  (cytoplasm Night)

566. EC 3.6.1.5 (RXN-12200) (RXN_12200_Night)
   2 H2O (WATER) Night + CTP Night ⇌ 2 phosphate (|Pi|) Night + 2 H+ (PROTON) Night + CMP Night  (cytoplasm Night)

567. EC 3.6.1.6 (RXN-12198) (RXN_12198_Night)
   H2O (WATER) Night + CDP Night ⇌ phosphate (|Pi|) Night + H+ (PROTON) Night + CMP Night  (cytoplasm Night)

568. EC 3.6.1.53 (RXN-9614) (RXN_9614_Night)
   CDP-CHOLINE Night + H2O (WATER) Night ⇌ CMP Night + 2 H+ (PROTON) Night + phosphocholine (PHOSPHORYL-CHOLINE) Night  (cytoplasm Night)

569. EC 2.7.8.5 (PHOSPHAGLYPSYN-RXN) (PHOSPHAGLYPSYN_RXN_Night)
   CDPDIACYLGLYCEROL Night + sn-glycerol-3-phosphate (GLYCEROL-3P) Night ⇌ H+ (PROTON) Night + L-1-PHOSPHATIDYL-GLYCEROL-P Night + CMP Night  (cytoplasm Night)

570. EC 2.7.4.14 (CMPKI-RXN) (CMPKI_RXN_Night)
   ATP Night + CMP Night ⇌ CDP Night + ADP Night  (cytoplasm Night)

571. EC 2.7.4.- (RXN-7763-CPD-7025/CTP//PHYTYL-PYROPHOSPHATE/CDP.39.) (RXN_7763_CPD_7025_CTP__PHYTYL_PYROPHOSPHATE_CDP_39__Night)
   phytyl monophosphate (CPD-7025) Night + CTP Night ⇌ CDP Night + phytyl diphosphate (PHYTYL-PYROPHOSPHATE) Night  (cytoplasm Night)

572. EC 2.7.1.- (RXN-7683) (RXN_7683_Night)
   PHYTOL Night + CTP Night ⇌ phytyl monophosphate (CPD-7025) Night + CDP Night + H+ (PROTON) Night  (cytoplasm Night)

573. EC 2.7.1.74 (DEOXYCYTIDINE-KINASE-RXN-DEOXYCYTIDINE/CTP//DCMP/CDP/PROTON.35.) (DEOXYCYTIDINE_KINASE_RXN_DEOXYCYTIDINE_CTP__DCMP_CDP_PROTON_35__Night)
   DEOXYCYTIDINE Night + CTP Night ⇌ DCMP Night + CDP Night + H+ (PROTON) Night  (cytoplasm Night)

574. EC 2.7.4.6 (CDPKIN-RXN) (CDPKIN_RXN_Night)
   CDP Night + ATP Night ⇌ CTP Night + ADP Night  (cytoplasm Night)

575. NucleicAcidSink (NucleicAcidSink_Night)
   0.259 dTTP (TTP) Night [cytoplasm Night] + 0.247 DGTP Night [cytoplasm Night] + 0.255 DATP Night [cytoplasm Night] + 0.258 UTP Night [cytoplasm Night] + 0.259 CTP Night [cytoplasm Night] + 0.239 GTP Night [cytoplasm Night] + 0.247 ATP Night [cytoplasm Night] + 0.268 DCTP Night [cytoplasm Night] → nucleic_acids [fixed_biomass] Night [fixed_biomass Night] Closed in the default model.

576. EC 2.7.7.- (RXN4FS-3) (RXN4FS_3_Night)
   N-dimethylethanolamine phosphate (CPD-5441) Night + CTP Night + H+ (PROTON) Night ⇌ CDP-N-dimethylethanolamine (CPD4FS-1) Night + diphosphate (PPI) Night  (cytoplasm Night)

577. EC 3.6.1.19 (3.6.1.19-RXN-TTP/WATER//TMP/PPI/PROTON.26.) (_3_6_1_19_RXN_TTP_WATER__TMP_PPI_PROTON_26__Night)
   H2O (WATER) Night + dTTP (TTP) Night ⇌ dTMP (TMP) Night + diphosphate (PPI) Night + H+ (PROTON) Night  (cytoplasm Night)

578. EC 2.5.1.62 (RXN1F-66) (RXN1F_66_Night)
   chlorophyllide a (CHLOROPHYLLIDE-A) Night + phytyl diphosphate (PHYTYL-PYROPHOSPHATE) Night + H+ (PROTON) Night ⇌ chlorophyll a (CHLOROPHYLL-A) Night + diphosphate (PPI) Night  (cytoplasm Night)

579. RXN-8378 (RXN_8378_Night)
   chlorophyll a (CHLOROPHYLL-A) Night + 2 H+ (PROTON) Night ⇌ pheophytin a (CPD-8155) Night + Mg2+ (MG+2) Night  (cytoplasm Night)

580. EC 3.1.1.14 (RXN-8357) (RXN_8357_Night)
   pheophytin a (CPD-8155) Night + H2O (WATER) Night ⇌ pheophorbide a (CPD-7061) Night + PHYTOL Night + H+ (PROTON) Night  (cytoplasm Night)

581. RXN-7739 (RXN_7739_Night)
   chlorophyllide a (CHLOROPHYLLIDE-A) Night + 2 H+ (PROTON) Night ⇌ Mg2+ (MG+2) Night + pheophorbide a (CPD-7061) Night  (cytoplasm Night)

582. EC 6.6.1.1 (RXN1F-20) (RXN1F_20_Night)
   protoporphyrin IX (PROTOPORPHYRIN_IX) Night + H2O (WATER) Night + Mg2+ (MG+2) Night + ATP Night ⇌ MG-PROTOPORPHYRIN Night + phosphate (|Pi|) Night + ADP Night + 3 H+ (PROTON) Night  (cytoplasm Night)

583. RXN-4317 (RXN_4317_Night)
   N6-dimethylallyladenine (CPD-4209) Night + H2O (WATER) Night ⇌ trans-zeatin (CPD-4210) Night + 2 H+ (PROTON) Night  (cytoplasm Night)

584. RXN-4314 (RXN_4314_Night)
   trans-zeatin riboside monophosphate (CPD-4206) Night + H2O (WATER) Night ⇌ D-ribose 5-phosphate (RIBOSE-5P) Night + trans-zeatin (CPD-4210) Night  (cytoplasm Night)

585. EC 3.2.2.- (RXN-4313) (RXN_4313_Night)
   N6-(delta2-isopentenyl)-adenosine 5'-monophosphate (CPD-4205) Night + H2O (WATER) Night ⇌ D-ribose 5-phosphate (RIBOSE-5P) Night + N6-dimethylallyladenine (CPD-4209) Night  (cytoplasm Night)

586. EC 4.2.1.70 (PSEUDOURIDYLATE-SYNTHASE-RXN) (PSEUDOURIDYLATE_SYNTHASE_RXN_Night)
   D-ribose 5-phosphate (RIBOSE-5P) Night + URACIL Night ⇌ pseudouridine 5'-phosphate (PSEUDOURIDINE-5-P) Night + H2O (WATER) Night  (cytoplasm Night)

587. EC 4.2.1.70 (RXN0-5398) (RXN0_5398_Night)
   H2O (WATER) Night + pseudouridine 5'-phosphate (PSEUDOURIDINE-5-P) Night ⇌ D-ribose 5-phosphate (RIBOSE-5P) Night + URACIL Night  (cytoplasm Night)

588. EC 2.7.6.1 (PRPPSYN-RXN) (PRPPSYN_RXN_Night)
   D-ribose 5-phosphate (RIBOSE-5P) Night + ATP Night ⇌ AMP Night + 5-phospho-alpha-D-ribose 1-diphosphate (PRPP) Night + H+ (PROTON) Night  (cytoplasm Night)

589. RXN-4312 (RXN_4312_Night)
   trans-zeatin riboside diphosphate (CPD-4204) Night + H2O (WATER) Night ⇌ trans-zeatin riboside monophosphate (CPD-4206) Night + phosphate (|Pi|) Night + H+ (PROTON) Night  (cytoplasm Night)

590. RXN-4308 (RXN_4308_Night)
   NADPH Night + H2O (WATER) Night + N6-(delta2-isopentenyl)-adenosine 5'-monophosphate (CPD-4205) Night ⇌ trans-zeatin riboside monophosphate (CPD-4206) Night + NADP+ (NADP) Night + 3 H+ (PROTON) Night  (cytoplasm Night)

591. EC 1.2.1.38 (N-ACETYLGLUTPREDUCT-RXN) (N_ACETYLGLUTPREDUCT_RXN_Night)
   N-acetylglutamyl-phosphate (N-ACETYL-GLUTAMYL-P) Night + NADPH Night + H+ (PROTON) Night ⇌ N-acetyl-L-glutamate 5-semialdehyde (CPD-469) Night + phosphate (|Pi|) Night + NADP+ (NADP) Night  (cytoplasm Night)

592. EC 2.6.1.11 (ACETYLORNTRANSAM-RXN) (ACETYLORNTRANSAM_RXN_Night)
   L-glutamate (GLT) Night + N-acetyl-L-glutamate 5-semialdehyde (CPD-469) Night ⇌ 2-oxoglutarate (2-KETOGLUTARATE) Night + N-acetyl-L-ornithine (N-ALPHA-ACETYLORNITHINE) Night  (cytoplasm Night)

593. EC 2.3.1.35 (GLUTAMATE-N-ACETYLTRANSFERASE-RXN) (GLUTAMATE_N_ACETYLTRANSFERASE_RXN_Night)
   N-acetyl-L-ornithine (N-ALPHA-ACETYLORNITHINE) Night + L-glutamate (GLT) Night ⇌ N-acetyl-L-glutamate (ACETYL-GLU) Night + L-ORNITHINE Night  (cytoplasm Night)

594. EC 2.3.1.1 (N-ACETYLTRANSFER-RXN) (N_ACETYLTRANSFER_RXN_Night)
   ACETYL-COA Night + L-glutamate (GLT) Night ⇌ coenzyme A (CO-A) Night + N-acetyl-L-glutamate (ACETYL-GLU) Night + H+ (PROTON) Night  (cytoplasm Night)

595. EC 2.7.2.8 (ACETYLGLUTKIN-RXN) (ACETYLGLUTKIN_RXN_Night)
   N-acetyl-L-glutamate (ACETYL-GLU) Night + ATP Night ⇌ ADP Night + N-acetylglutamyl-phosphate (N-ACETYL-GLUTAMYL-P) Night  (cytoplasm Night)

596. EC 2.3.1.133 (RXN-2601) (RXN_2601_Night)
   L-quinate (QUINATE) Night + 4-coumaroyl-CoA (P-COUMAROYL-COA) Night ⇌ coenzyme A (CO-A) Night + trans-5-O-(4-coumaroyl)-D-quinate (4-COUMAROYLQUINATE) Night  (cytoplasm Night)

597. EC 3.1.2.20 (ACYL-COA-HYDROLASE-RXN-BUTYRYL-COA/WATER//BUTYRIC_ACID/CO-A/PROTON.44.) (ACYL_COA_HYDROLASE_RXN_BUTYRYL_COA_WATER__BUTYRIC_ACID_CO_A_PROTON_44__Night)
   butanoyl-CoA (BUTYRYL-COA) Night + H2O (WATER) Night ⇌ n-butanoate (BUTYRIC_ACID) Night + coenzyme A (CO-A) Night + H+ (PROTON) Night  (cytoplasm Night)

598. EC 3.1.1.3 (RXN-12086) (RXN_12086_Night)
   tributyrin (CPD-13014) Night + H2O (WATER) Night ⇌ 1,2-dibutyrin (CPD-13040) Night + n-butanoate (BUTYRIC_ACID) Night + H+ (PROTON) Night  (cytoplasm Night)

599. EC 3.1.2.2 (THIOESTER-RXN-BUTYRYL-COA/WATER//BUTYRIC_ACID/CO-A/PROTON.44.) (THIOESTER_RXN_BUTYRYL_COA_WATER__BUTYRIC_ACID_CO_A_PROTON_44__Night)
   H2O (WATER) Night + butanoyl-CoA (BUTYRYL-COA) Night ⇌ coenzyme A (CO-A) Night + n-butanoate (BUTYRIC_ACID) Night + H+ (PROTON) Night  (cytoplasm Night)

600. EC 6.2.1.3 (ACYLCOASYN-RXN-BUTYRIC_ACID/CO-A/ATP//BUTYRYL-COA/PPI/AMP.43.) (ACYLCOASYN_RXN_BUTYRIC_ACID_CO_A_ATP__BUTYRYL_COA_PPI_AMP_43__Night)
   coenzyme A (CO-A) Night + n-butanoate (BUTYRIC_ACID) Night + ATP Night ⇌ AMP Night + diphosphate (PPI) Night + butanoyl-CoA (BUTYRYL-COA) Night  (cytoplasm Night)

601. EC 1.3.3.6 (RXN-11026-BUTYRYL-COA/OXYGEN-MOLECULE//CROTONYL-COA/HYDROGEN-PEROXIDE.60.) (RXN_11026_BUTYRYL_COA_OXYGEN_MOLECULE__CROTONYL_COA_HYDROGEN_PEROXIDE_60__Night)
   butanoyl-CoA (BUTYRYL-COA) Night + oxygen (OXYGEN-MOLECULE) Night ⇌ CROTONYL-COA Night + hydrogen peroxide (HYDROGEN-PEROXIDE) Night  (cytoplasm Night)

602. EC 4.2.1.17 (R9-RXN) (R9_RXN_Night)
   (R)-3-hydroxybutanoyl-CoA (CPD-650) Night ⇌ CROTONYL-COA Night + H2O (WATER) Night  (cytoplasm Night)

603. EC 4.2.1.- (RXN-11667) (RXN_11667_Night)
   (S)-3-hydroxybutanoyl-CoA (S-3-HYDROXYBUTANOYL-COA) Night ⇌ H2O (WATER) Night + CROTONYL-COA Night  (cytoplasm Night)

604. EC 4.2.1.119 (RXN-7699-CPD-650//CROTONYL-COA/WATER.28.) (RXN_7699_CPD_650__CROTONYL_COA_WATER_28__Night)
   (R)-3-hydroxybutanoyl-CoA (CPD-650) Night ⇌ H2O (WATER) Night + CROTONYL-COA Night  (cytoplasm Night)

605. EC 1.3.1.38 (TRANSENOYLCOARED-RXN-BUTYRYL-COA/NADP//CROTONYL-COA/NADPH/PROTON.44.) (TRANSENOYLCOARED_RXN_BUTYRYL_COA_NADP__CROTONYL_COA_NADPH_PROTON_44__Night)
   butanoyl-CoA (BUTYRYL-COA) Night + NADP+ (NADP) Night ⇌ NADPH Night + CROTONYL-COA Night + H+ (PROTON) Night  (cytoplasm Night)

606. EC 4.2.1.55 (3-HYDROXBUTYRYL-COA-DEHYDRATASE-RXN) (EC_4_2_1_55_Night)
   (R)-3-hydroxybutanoyl-CoA (CPD-650) Night ⇌ H2O (WATER) Night + CROTONYL-COA Night  (cytoplasm Night)

607. EC 1.1.1.86 (ACETOLACTREDUCTOISOM-RXN) (ACETOLACTREDUCTOISOM_RXN_Night)
   (S)-2-acetolactate (2-ACETO-LACTATE) Night + NADPH Night + H+ (PROTON) Night ⇌ DIOH-ISOVALERATE Night + NADP+ (NADP) Night  (cytoplasm Night)

608. EC 4.2.1.9 (DIHYDROXYISOVALDEHYDRAT-RXN) (DIHYDROXYISOVALDEHYDRAT_RXN_Night)
   DIOH-ISOVALERATE Night ⇌ H2O (WATER) Night + 3-methyl-2-oxobutanoate (2-KETO-ISOVALERATE) Night  (cytoplasm Night)

609. EC 1.2.1.25 (1.2.1.25-RXN) (EC_1_2_1_25_Night)
   3-methyl-2-oxobutanoate (2-KETO-ISOVALERATE) Night + coenzyme A (CO-A) Night + NAD+ (NAD) Night ⇌ isobutanoyl-CoA (ISOBUTYRYL-COA) Night + NADH Night + CO2 (CARBON-DIOXIDE) Night  (cytoplasm Night)

610. EC 1.3.8.- (MEPROPCOA-FAD-RXN) (MEPROPCOA_FAD_RXN_Night)
   H+ (PROTON) Night + isobutanoyl-CoA (ISOBUTYRYL-COA) Night + FAD Night ⇌ FADH2 Night + methylacrylyl-CoA (METHACRYLYL-COA) Night  (cytoplasm Night)

611. RXN-11467 (RXN_11467_Night)
   FADH2 Night + NADPH Night + 4-coumaroyl-CoA (P-COUMAROYL-COA) Night ⇌ NADP+ (NADP) Night + p-dihydrocoumaroyl-CoA (CPD-12449) Night + 2 H+ (PROTON) Night + FAD Night  (cytoplasm Night)

612. EC 1.3.1.10 (ENOYL-ACP-REDUCT-NADPH-RXN-Palmitoyl-ACPs/NADP//NADPH/2-Hexadecenoyl-ACPs/PROTON.54.) (ENOYL_ACP_REDUCT_NADPH_RXN_Palmitoyl_ACPs_NADP__NADPH_2_Hexadecenoyl_ACPs_PROTON_54__Night)
   |2-Hexadecenoyl-ACPs| Night + NADPH Night + H+ (PROTON) Night ⇌ |Palmitoyl-ACPs| Night + NADP+ (NADP) Night  (cytoplasm Night)

613. EC 1.14.13.- (RXN-9805) (RXN_9805_Night)
   9,10-epoxystearate (CPD-10514) Night + NADPH Night + oxygen (OXYGEN-MOLECULE) Night + H+ (PROTON) Night ⇌ 9,10-epoxy-18-hydroxystearate (910-EPOXY-18-HYDROXYSTEARATE) Night + H2O (WATER) Night + NADP+ (NADP) Night  (cytoplasm Night)

614. EC 1.14.-.- (RXN-11388-CPD1F-134/NADPH/OXYGEN-MOLECULE/PROTON//CPD-12354/NADP/WATER.61.) (RXN_11388_CPD1F_134_NADPH_OXYGEN_MOLECULE_PROTON__CPD_12354_NADP_WATER_61__Night)
   NADPH Night + gibberellin A9 (CPD1F-134) Night + oxygen (OXYGEN-MOLECULE) Night + H+ (PROTON) Night ⇌ 16alpha, 17-epoxy gibberellin A9 (CPD-12354) Night + H2O (WATER) Night + NADP+ (NADP) Night  (cytoplasm Night)

615. EC 1.14.-.- (RXN-11388-CPD1F-134/NADH/OXYGEN-MOLECULE/PROTON//CPD-12354/NAD/WATER.59.) (RXN_11388_CPD1F_134_NADH_OXYGEN_MOLECULE_PROTON__CPD_12354_NAD_WATER_59__Night)
   gibberellin A9 (CPD1F-134) Night + NADH Night + oxygen (OXYGEN-MOLECULE) Night + H+ (PROTON) Night ⇌ 16alpha, 17-epoxy gibberellin A9 (CPD-12354) Night + H2O (WATER) Night + NAD+ (NAD) Night  (cytoplasm Night)

616. EC 1.14.-.- (RXN-11388) (RXN_11388_Night)
   gibberellin A9 (CPD1F-134) Night + oxygen (OXYGEN-MOLECULE) Night + H+ (PROTON) Night + NADH-P-OR-NOP Night ⇌ 16alpha, 17-epoxy gibberellin A9 (CPD-12354) Night + H2O (WATER) Night + NAD-P-OR-NOP Night  (cytoplasm Night)

617. EC 1.3.1.26 (DIHYDROPICRED-RXN) (DIHYDROPICRED_RXN_Night)
   (S)-2,3-dihydrodipicolinate (2-3-DIHYDRODIPICOLINATE) Night + NADH-P-OR-NOP Night + H+ (PROTON) Night ⇌ (S)-2,3,4,5-tetrahydrodipicolinate (DELTA1-PIPERIDEINE-2-6-DICARBOXYLATE) Night + NAD-P-OR-NOP Night  (cytoplasm Night)

618. EC 2.6.1.83 (RXN-7737) (RXN_7737_Night)
   H2O (WATER) Night + L-glutamate (GLT) Night + H+ (PROTON) Night + (S)-2,3,4,5-tetrahydrodipicolinate (DELTA1-PIPERIDEINE-2-6-DICARBOXYLATE) Night ⇌ L,L-diaminopimelate (LL-DIAMINOPIMELATE) Night + 2-oxoglutarate (2-KETOGLUTARATE) Night  (cytoplasm Night)

619. EC 5.1.1.7 (DIAMINOPIMEPIM-RXN) (DIAMINOPIMEPIM_RXN_Night)
   L,L-diaminopimelate (LL-DIAMINOPIMELATE) Night ⇌ MESO-DIAMINOPIMELATE Night  (cytoplasm Night)

620. EC 4.1.1.20 (DIAMINOPIMDECARB-RXN) (DIAMINOPIMDECARB_RXN_Night)
   H+ (PROTON) Night + MESO-DIAMINOPIMELATE Night ⇌ CO2 (CARBON-DIOXIDE) Night + L-lysine (LYS) Night  (cytoplasm Night)

621. EC 1.14.11.22 (RXN-7686) (RXN_7686_Night)
   oxygen (OXYGEN-MOLECULE) Night + 2-oxoglutarate (2-KETOGLUTARATE) Night + |Naringenin| Night ⇌ apigenin (CPD-431) Night + H2O (WATER) Night + CO2 (CARBON-DIOXIDE) Night + succinate (SUC) Night  (cytoplasm Night)

622. EC 1.14.11.22 (RXN-7687) (RXN_7687_Night)
   eriodictyol (CPD-6994) Night + oxygen (OXYGEN-MOLECULE) Night + 2-oxoglutarate (2-KETOGLUTARATE) Night ⇌ luteolin (5734-TETRAHYDROXYFLAVONE) Night + H2O (WATER) Night + CO2 (CARBON-DIOXIDE) Night + succinate (SUC) Night  (cytoplasm Night)

623. EC 1.14.11.9 (NARINGENIN-3-DIOXYGENASE-RXN) (NARINGENIN_3_DIOXYGENASE_RXN_Night)
   oxygen (OXYGEN-MOLECULE) Night + 2-oxoglutarate (2-KETOGLUTARATE) Night + (S)-naringenin (NARINGENIN-CMPD) Night ⇌ (+)-dihydrokaempferol (DIHYDROKAEMPFEROL-CMPD) Night + CO2 (CARBON-DIOXIDE) Night + succinate (SUC) Night  (cytoplasm Night)

624. EC 1.1.1.219 (DIHYDROKAEMPFEROL-4-REDUCTASE-RXN) (DIHYDROKAEMPFEROL_4_REDUCTASE_RXN_Night)
   NADPH Night + (+)-dihydrokaempferol (DIHYDROKAEMPFEROL-CMPD) Night + 2 H+ (PROTON) Night ⇌ leucopelargonidin (LEUCOPELARGONIDIN-CMPD) Night + NADP+ (NADP) Night  (cytoplasm Night)

625. EC 1.1.1.49 (GLU6PDEHYDROG-RXN) (GLU6PDEHYDROG_RXN_Night)
   NADP+ (NADP) Night + beta-D-glucose 6-phosphate (GLC-6-P) Night ⇌ 6-phospho D-glucono-1,5-lactone (D-6-P-GLUCONO-DELTA-LACTONE) Night + NADPH Night + H+ (PROTON) Night  (cytoplasm Night)

626. EC 3.1.1.31 (6PGLUCONOLACT-RXN) (_6PGLUCONOLACT_RXN_Night)
   H2O (WATER) Night + 6-phospho D-glucono-1,5-lactone (D-6-P-GLUCONO-DELTA-LACTONE) Night ⇌ 6-phospho D-gluconate (CPD-2961) Night + H+ (PROTON) Night  (cytoplasm Night)

627. EC 1.1.1.44 (RXN-9952) (RXN_9952_Night)
   6-phospho D-gluconate (CPD-2961) Night + NADP+ (NADP) Night ⇌ NADPH Night + CO2 (CARBON-DIOXIDE) Night + D-ribulose 5-phosphate (RIBULOSE-5P) Night  (cytoplasm Night)

628. EC 1.14.13.112 (RXN-11101) (RXN_11101_Night)
   (22S,24R)-22-hydroxy-5alpha-ergostan-3-one (CPD-3946) Night + NADPH Night + oxygen (OXYGEN-MOLECULE) Night + H+ (PROTON) Night ⇌ 3-dehydro-6-deoxoteasterone (CPD-717) Night + H2O (WATER) Night + NADP+ (NADP) Night  (cytoplasm Night)

629. RXN-11534 (RXN_11534_Night)
   (22R,23R)-22,23-dihydroxy-campest-4-en-3-one (CPD-12496) Night + 2 H+ (PROTON) Night ⇌ 3-dehydro-6-deoxoteasterone (CPD-717) Night  (cytoplasm Night)

630. RXN-11535 (RXN_11535_Night)
   NADPH Night + 3-dehydro-6-deoxoteasterone (CPD-717) Night + oxygen (OXYGEN-MOLECULE) Night ⇌ 3-dehydroteasterone (CPD-718) Night + H2O (WATER) Night + NADP+ (NADP) Night + H+ (PROTON) Night  (cytoplasm Night)

631. RXN-717 (RXN_717_Night)
   teasterone (CPD-716) Night ⇌ 3-dehydroteasterone (CPD-718) Night + 2 H+ (PROTON) Night  (cytoplasm Night)

632. RXN-718 (RXN_718_Night)
   3-dehydroteasterone (CPD-718) Night + 2 H+ (PROTON) Night ⇌ typhasterol (CPD-719) Night  (cytoplasm Night)

633. EC 1.14.13.- (RXN-11538) (RXN_11538_Night)
   typhasterol (CPD-719) Night + NADPH Night + oxygen (OXYGEN-MOLECULE) Night + H+ (PROTON) Night ⇌ 7-oxatyphasterol (CPD-12497) Night + H2O (WATER) Night + NADP+ (NADP) Night  (cytoplasm Night)

634. RXN-11539 (RXN_11539_Night)
   7-oxateasterone (CPD-12498) Night ⇌ 7-oxatyphasterol (CPD-12497) Night  (cytoplasm Night)

635. EC 1.14.13.36 (RXN-2581) (RXN_2581_Night)
   4-coumaroylshikimate (CPD-412) Night + NADPH Night + oxygen (OXYGEN-MOLECULE) Night + H+ (PROTON) Night ⇌ CAFFEOYLSHIKIMATE Night + H2O (WATER) Night + NADP+ (NADP) Night  (cytoplasm Night)

636. EC 3.1.2.- (RXN-2621) (RXN_2621_Night)
   CAFFEOYLSHIKIMATE Night + coenzyme A (CO-A) Night ⇌ CAFFEOYL-COA Night + SHIKIMATE Night  (cytoplasm Night)

637. EC .1.- (RXN-11258) (RXN_11258_Night)
   3 CAFFEOYL-COA Night + SPERMIDINE Night ⇌ 3 coenzyme A (CO-A) Night + tricaffeoyl spermidine (CPD-12213) Night + 3 H+ (PROTON) Night  (cytoplasm Night)

638. EC 2.3.1.41 (RXN-9632) (RXN_9632_Night)
   |Palmitoyl-ACPs| Night + H+ (PROTON) Night + MALONYL-COA Night ⇌ |3-oxo-stearoyl-ACPs| Night + coenzyme A (CO-A) Night + CO2 (CARBON-DIOXIDE) Night  (cytoplasm Night)

639. EC 3.1.2.2 (THIOESTER-RXN-CPD-196/WATER//CPD-195/CO-A/PROTON.35.) (THIOESTER_RXN_CPD_196_WATER__CPD_195_CO_A_PROTON_35__Night)
   H2O (WATER) Night + octanoyl-CoA (CPD-196) Night ⇌ coenzyme A (CO-A) Night + H+ (PROTON) Night + octanoate (CPD-195) Night  (cytoplasm Night)

640. EC 2.3.1.15 (RXN-1381) (RXN_1381_Night)
   |Fatty-Acyl-CoA| Night + sn-glycerol-3-phosphate (GLYCEROL-3P) Night ⇌ coenzyme A (CO-A) Night + ACYL-SN-GLYCEROL-3P Night  (cytoplasm Night)

641. EC 2.3.1.51 (1-ACYLGLYCEROL-3-P-ACYLTRANSFER-RXN) (EC_2_3_1_51_Night)
   ACYL-ACP Night + ACYL-SN-GLYCEROL-3P Night ⇌ ACP Night + L-PHOSPHATIDATE Night  (cytoplasm Night)

642. EC 3.1.2.14 (RXN-9550) (RXN_9550_Night)
   H2O (WATER) Night + |Palmitoleoyl-ACPs| Night ⇌ palmitoleate (CPD-9245) Night + ACP Night + H+ (PROTON) Night  (cytoplasm Night)

643. EC 3.1.2.14 (RXN-9549) (RXN_9549_Night)
   H2O (WATER) Night + |Palmitoyl-ACPs| Night ⇌ ACP Night + PALMITATE Night + H+ (PROTON) Night  (cytoplasm Night)

644. EC 3.1.2.14 (RXN-9548) (RXN_9548_Night)
   H2O (WATER) Night + |Stearoyl-ACPs| Night ⇌ stearate (STEARIC_ACID) Night + ACP Night + H+ (PROTON) Night  (cytoplasm Night)

645. EC 2.3.1.41 (RXN-9539) (RXN_9539_Night)
   |Myristoyl-ACPs| Night + MALONYL-ACP Night ⇌ ACP Night + |3-oxo-palmitoyl-ACPs| Night + CO2 (CARBON-DIOXIDE) Night  (cytoplasm Night)

646. EC 2.3.1.41 (RXN-9535) (RXN_9535_Night)
   MALONYL-ACP Night + |Dodecanoyl-ACPs| Night ⇌ ACP Night + CO2 (CARBON-DIOXIDE) Night + |3-oxo-myristoyl-ACPs| Night  (cytoplasm Night)

647. EC 2.3.1.41 (RXN-9531) (RXN_9531_Night)
   |Decanoyl-ACPs| Night + MALONYL-ACP Night ⇌ |3-oxo-dodecanoyl-ACPs| Night + ACP Night + CO2 (CARBON-DIOXIDE) Night  (cytoplasm Night)

648. EC 3.1.2.21 (3.1.2.21-RXN) (EC_3_1_2_21_Night)
   H2O (WATER) Night + |Dodecanoyl-ACPs| Night ⇌ laurate (DODECANOATE) Night + ACP Night + H+ (PROTON) Night  (cytoplasm Night)

649. EC 2.3.1.41 (RXN-9527) (RXN_9527_Night)
   |Octanoyl-ACPs| Night + MALONYL-ACP Night ⇌ ACP Night + CO2 (CARBON-DIOXIDE) Night + |3-oxo-decanoyl-ACPs| Night  (cytoplasm Night)

650. EC 2.3.1.41 (RXN-9523) (RXN_9523_Night)
   |Hexanoyl-ACPs| Night + MALONYL-ACP Night ⇌ ACP Night + |3-Oxo-octanoyl-ACPs| Night + CO2 (CARBON-DIOXIDE) Night  (cytoplasm Night)

651. EC 2.3.1.41 (RXN-9516) (RXN_9516_Night)
   |Butanoyl-ACPs| Night + MALONYL-ACP Night ⇌ |3-oxo-hexanoyl-ACPs| Night + ACP Night + CO2 (CARBON-DIOXIDE) Night  (cytoplasm Night)

652. EC 2.3.1.51 (1acylglycerol3POAcyltransferase-mod) (_1acylglycerol3POAcyltransferase_mod_Night)
   |Palmitoyl-ACPs| Night + ACYL-SN-GLYCEROL-3P Night ⇌ ACP Night + L-PHOSPHATIDATE Night  (cytoplasm Night)

653. EC 2.3.1.15 (RXN-10462) (RXN_10462_Night)
   ACYL-ACP Night + sn-glycerol-3-phosphate (GLYCEROL-3P) Night ⇌ ACP Night + ACYL-SN-GLYCEROL-3P Night  (cytoplasm Night)

654. EC 2.3.1.41 (3-OXOACYL-ACP-SYNTH-RXN-Palmitoyl-ACPs/MALONYL-ACP//3-oxo-stearoyl-ACPs/CARBON-DIOXIDE/ACP.67.) (_3_OXOACYL_ACP_SYNTH_RXN_Palmitoyl_ACPs_MALONYL_ACP__3_oxo_stearoyl_ACPs_CARBON_DIOXIDE_ACP_67__Night)
   |Palmitoyl-ACPs| Night + MALONYL-ACP Night ⇌ |3-oxo-stearoyl-ACPs| Night + ACP Night + CO2 (CARBON-DIOXIDE) Night  (cytoplasm Night)